Lactobacillus reuteri strain 105o (Tjmoutinho/Lactobacillus): Amino sugar and nucleotide sugar metabolism
Organism: Limosilactobacillus reuteri
12 reactions and 15 genes.
The model file names no subsystems; reactions are grouped by the subsystem or pathway that their identifiers have in BiGG, VMH, KEGG or MetaCyc, so a group may be only a fragment of its pathway.

1. CDP-3,6-dideoxy-D-glucose 2-epimerase (rxn02975_c), EC 5.1.3.10
   CDPparatose <=> CDPtyvelose  (cytosol)
   Genes: 1598_._337_._peg_._1748 or 1598_._337_._peg_._513

2. N-Acetyl-D-glucosamine 1-phosphate 1,6-phosphomutase (rxn01505_c), EC 5.4.2.3
   N-Acetyl-D-glucosamine 6-phosphate <=> N-Acetyl-D-glucosamine1-phosphate  (cytosol)
   Genes: 1598_._337_._peg_._1146 or 1598_._337_._peg_._1147 or 1598_._337_._peg_._470 or 1598_._337_._peg_._731

3. UTP:N-acetyl-alpha-D-glucosamine-1-phosphate uridylyltransferase (rxn00293_c), EC 2.7.7.23
   UTP + N-Acetyl-D-glucosamine1-phosphate <=> PPi + UDP-N-acetylglucosamine  (cytosol)
   Genes: 1598_._337_._peg_._34 and 1598_._337_._peg_._34

4. UDP-N-acetyl-D-glucosamine 2-epimerase (rxn00292_c), EC 3.2.1.183, 5.1.3.14
   H2O + UDP-N-acetylglucosamine => UDP + N-Acetyl-D-mannosamine  (cytosol)
   Genes: 1598_._337_._peg_._1748 or 1598_._337_._peg_._513

5. UDP-N-acetyl-D-glucosamine 4-epimerase (rxn00295_c), EC 5.1.3.2, 5.1.3.7
   UDP-N-acetylglucosamine <=> UDP-N-acetyl-D-galactosamine  (cytosol)
   Genes: 1598_._337_._peg_._540

6. UDP-N-acetyl-D-glucosamine 2-epimerase (rxn00297_c), EC 5.1.3.14
   UDP-N-acetylglucosamine <=> UDP-N-acetyl-D-mannosamine  (cytosol)
   Genes: 1598_._337_._peg_._1748 or 1598_._337_._peg_._513

7. Phosphoenolpyruvate:UDP-N-acetyl-D-glucosamine 1-carboxyvinyl-transferase (rxn00461_c), EC 2.5.1.7
   UDP-N-acetylglucosamine + Phosphoenolpyruvate <=> Phosphate + UDP-N-acetylglucosamine enolpyruvate  (cytosol)
   Genes: 1598_._337_._peg_._1413 or 1598_._337_._peg_._43

8. UDP-N-acetylmuramate:NADP+ oxidoreductase (rxn02285_c), EC 1.1.1.158, 1.3.1.98
   NADP + UDP-MurNAc <=> NADPH + H+ + UDP-N-acetylglucosamine enolpyruvate  (cytosol)
   Genes: 1598_._337_._peg_._1483

9. Acetyl-CoA:D-glucosamine-1-phosphate N-acetyltransferase (rxn03638_c), EC 2.3.1.157
   Acetyl-CoA + D-Glucosamine1-phosphate => CoA + H+ + N-Acetyl-D-glucosamine1-phosphate  (cytosol)
   Genes: 1598_._337_._peg_._34 and 1598_._337_._peg_._34

10. ATP:D-galacturonate 1-phosphotransferase (rxn01455_c), EC 2.7.1.44
   ATP + D-Galacturonate <=> ADP + H+ + D-Galacturonate 1-phosphate  (cytosol)
   Genes: 1598_._337_._peg_._939

11. D-Glucosamine 1-phosphate 1,6-phosphomutase (rxn01485_c), EC 5.4.2.10
   D-Glucosamine1-phosphate <=> D-Glucosamine phosphate  (cytosol)
   Genes: 1598_._337_._peg_._1477 or 1598_._337_._peg_._582

12. D-glucosamine-6-phosphate aminohydrolase (ketol isomerizing) (rxn00552_c), EC 3.5.99.6
   H2O + D-Glucosamine phosphate => NH3 + D-fructose-6-phosphate  (cytosol)
   Genes: 1598_._337_._peg_._1944